A KEGG organism pathway
Organism: Meleagris gallopavo (turkey) (Eukaryotes > Animals > Birds > Galliformes) (part 4 of 14)
Projected from a reference pathway through KEGG orthologs, so not all of it need apply to this organism.

## Reaction sequence 35
(4) L-Noradrenaline <=> L-Adrenaline. S-Adenosyl-L-methionine + L-Noradrenaline <=> S-Adenosyl-L-homocysteine + L-Adrenaline (R02533, EC 2.1.1.28). Catalysed by phenylethanolamine N-methyltransferase: PNMT (104914599), 104916482.

## Reaction sequence 36
(1) Pantothenate <=> D-4'-Phosphopantothenate. ATP + Pantothenate <=> ADP + D-4'-Phosphopantothenate (R03018, EC 2.7.1.33). Catalysed by type II pantothenate kinase: PANK1 (100538379), PANK2 (100539295), PANK3 (100540294).
(2) D-4'-Phosphopantothenate <=> (R)-4'-Phosphopantothenoyl-L-cysteine. ATP + D-4'-Phosphopantothenate + L-Cysteine <=> AMP + Diphosphate + (R)-4'-Phosphopantothenoyl-L-cysteine (R04230, EC 6.3.2.51). Catalysed by phosphopantothenate---cysteine ligase (ATP): PPCS (100548772).
(3) (R)-4'-Phosphopantothenoyl-L-cysteine <=> Pantetheine 4'-phosphate. (R)-4'-Phosphopantothenoyl-L-cysteine <=> Pantetheine 4'-phosphate + CO2 (R03269, EC 4.1.1.36). Catalysed by phosphopantothenoylcysteine decarboxylase: PPCDC (100542025).
(4) Pantetheine 4'-phosphate <=> Dephospho-CoA. ATP + Pantetheine 4'-phosphate <=> Diphosphate + Dephospho-CoA (R03035, EC 2.7.7.3). Catalysed by phosphopantetheine adenylyltransferase / dephospho-CoA kinase: COASY (100549752).
(5) Dephospho-CoA <=> CoA. ATP + Dephospho-CoA <=> ADP + CoA (R00130, EC 2.7.1.24). Catalysed by phosphopantetheine adenylyltransferase / dephospho-CoA kinase: COASY.

## Reaction sequence 37
(1) Palmitoyl-CoA <=> 3-Dehydrosphinganine. Palmitoyl-CoA + L-Serine <=> 3-Dehydrosphinganine + CoA + CO2 (R01281, EC 2.3.1.50). Catalysed by serine palmitoyltransferase: SPTLC2 (100546649), SPTLC3 (100546896), SPTLC1 (100549855).
(2) 3-Dehydrosphinganine <=> Sphinganine. Sphinganine + NADP+ <=> 3-Dehydrosphinganine + NADPH + H+ (R02978, EC 1.1.1.102). Catalysed by 3-dehydrosphinganine reductase: KDSR (100544857).
(3) Sphinganine <=> Dihydroceramide. Acyl-CoA + Sphinganine <=> CoA + Dihydroceramide (R06517, EC 2.3.1.291, 2.3.1.297, 2.3.1.298, 2.3.1.299). Catalysed by sphingoid base N-stearoyltransferase: CERS1 (100547857); sphingoid base N-palmitoyltransferase: CERS6 (100544401), CERS5 (104913603); very-long-chain ceramide synthase: CERS4 (100539644), 100550977, CERS2 (104914444); very-long-chain ceramide synthase / ultra-long-chain ceramide synthase: CERS3 (104912889).
(4) Dihydroceramide <=> N-Acylsphingosine. Dihydroceramide + 2 Ferrocytochrome b5 + Oxygen + 2 H+ <=> N-Acylsphingosine + 2 Ferricytochrome b5 + 2 H2O (R06519, EC 1.14.19.17). Catalysed by sphingolipid 4-desaturase/C4-monooxygenase: DEGS1 (100545871), DEGS2 (100547168).
(5) N-Acylsphingosine <=> Sphingosine. N-Acylsphingosine + H2O <=> Fatty acid + Sphingosine (R01494, EC 3.5.1.23). Catalysed by alkaline ceramidase: ACER2 (100540199), ACER1 (100544991); acid ceramidase: ASAH1 (100550236); neutral ceramidase: 100540641.

## Reaction sequence 38 (genes listed for only part of it)
(1) Keratan sulfate <=> (Gal)2 (GlcNAc)2 (S)3. Reaction R07805. No gene is listed for this step.
(2) (Gal)2 (GlcNAc)2 (S)3 <=> (Gal)2 (GlcNAc)2 (S)2. G01945 + H2O <=> G01977 + Sulfate (R07806, EC 3.1.6.4). Catalysed by N-acetylgalactosamine-6-sulfatase: GALNS (100543323).
(3) (Gal)2 (GlcNAc)2 (S)2 <=> (Gal)1 (GlcNAc)2 (S)2. G01977 + H2O <=> G13073 + D-Galactose (R07807, EC 3.2.1.23). Catalysed by beta-galactosidase: GLB1 (100545525).
(4) (Gal)1 (GlcNAc)2 (S)2 <=> (Gal)1 (GlcNAc)2 (S)1. G13073 + H2O <=> G13074 + Sulfate (R07808, EC 3.1.6.14). Catalysed by N-acetylglucosamine-6-sulfatase: GNS.
(5) (Gal)1 (GlcNAc)2 (S)1 <=> (Gal)1 (GlcNAc)1 (S)1. G13074 + H2O <=> G01391 + N-Acetyl-D-glucosamine (R07809, EC 3.2.1.52). Catalysed by hexosaminidase: HEXA (100544348), HEXB (100544890).
Alternative to steps 4-5: (Gal)1 (GlcNAc)2 (S)2 <=> (Gal)1 (GlcNAc)1 (S)1. G13073 + H2O <=> G01391 + N-Acetyl-D-glucosamine 6-sulfate (R07810, EC 3.2.1.52). Catalysed by hexosaminidase: HEXA, HEXB.

## Reaction sequence 39
(1) GTP <=> (8S)-3',8-Cyclo-7,8-dihydroguanosine 5'-triphosphate. GTP + S-Adenosyl-L-methionine + Reduced acceptor <=> (8S)-3',8-Cyclo-7,8-dihydroguanosine 5'-triphosphate + 5'-Deoxyadenosine + L-Methionine + Acceptor (R09394, EC 4.1.99.22). Catalysed by GTP 3',8-cyclase / cyclic pyranopterin monophosphate synthase: MOCS1 (100548231).
(2) (8S)-3',8-Cyclo-7,8-dihydroguanosine 5'-triphosphate <=> Precursor Z. (8S)-3',8-Cyclo-7,8-dihydroguanosine 5'-triphosphate + H2O <=> Precursor Z + Diphosphate (R11372, EC 4.6.1.17). Catalysed by GTP 3',8-cyclase / cyclic pyranopterin monophosphate synthase: MOCS1.
(3) Precursor Z <=> Molybdopterin. Precursor Z + 2 Thiocarboxy-[sulfur-carrier protein] <=> Molybdopterin + 2 Sulfur-carrier protein (R09395, EC 2.8.1.12). Catalysed by molybdopterin synthase catalytic subunit: 100549086.
(4) Molybdopterin <=> Adenylated molybdopterin. ATP + Molybdopterin <=> Diphosphate + Adenylated molybdopterin (R09726, EC 2.7.7.75). Catalysed by gephyrin: GPHN (100541454).
(5) Adenylated molybdopterin <=> Molybdoenzyme molybdenum cofactor. Adenylated molybdopterin + Molybdate <=> Molybdoenzyme molybdenum cofactor + AMP + H2O (R09735, EC 2.10.1.1). Catalysed by gephyrin: GPHN.

## Reaction sequence 40
(1) GMP <=> Guanosine. GMP + H2O <=> Guanosine + Orthophosphate (R01227, EC 3.1.3.5). Catalysed by 5'-nucleotidase: NT5C2, NT5C1B, NT5M, LOC100543464, LOC100548071, NT5C1A; 5'-nucleotidase: NT5E.
(2) Guanosine <=> Guanine. Guanosine + Orthophosphate <=> Guanine + alpha-D-Ribose 1-phosphate (R02147, EC 2.4.2.1). Catalysed by purine-nucleoside phosphorylase: PNP; purine-nucleoside/S-methyl-5'-thioadenosine phosphorylase / adenosine deaminase: LACC1.
(3) Guanine <=> Xanthine. Guanine + H2O <=> Xanthine + Ammonia (R01676, EC 3.5.4.3). Catalysed by guanine deaminase: GDA (100542196).
(4) Xanthine <=> Urate. Reaction R02103 (XDH), as in step 7 of reaction sequence 15. Alternatively: Reaction R02107 (XDH), as in step 7 of reaction sequence 15.

## Reaction sequence 41 (genes listed for only part of it)
(1) UDP-N-acetyl-alpha-D-glucosamine <=> N-Acetyl-D-mannosamine. UDP-N-acetyl-alpha-D-glucosamine + H2O <=> N-Acetyl-D-mannosamine + UDP (R00414, EC 3.2.1.183). Catalysed by bifunctional UDP-N-acetylglucosamine 2-epimerase / N-acetylmannosamine kinase: GNE (100541275).
(2) N-Acetyl-D-mannosamine <=> N-Acetyl-D-mannosamine 6-phosphate. ATP + N-Acetyl-D-mannosamine <=> ADP + N-Acetyl-D-mannosamine 6-phosphate (R02705, EC 2.7.1.60). Catalysed by bifunctional UDP-N-acetylglucosamine 2-epimerase / N-acetylmannosamine kinase: GNE.
(3) N-Acetyl-D-mannosamine 6-phosphate <=> N-Acetylneuraminate 9-phosphate. N-Acetylneuraminate 9-phosphate + Orthophosphate <=> N-Acetyl-D-mannosamine 6-phosphate + Phosphoenolpyruvate + H2O (R04435, EC 2.5.1.56, 2.5.1.57). Catalysed by sialic acid synthase: NANS (100540972).
(4) N-Acetylneuraminate 9-phosphate <=> N-Acetylneuraminate. N-Acetylneuraminate 9-phosphate + H2O <=> N-Acetylneuraminate + Orthophosphate (R01805, EC 3.1.3.29). Catalysed by N-acylneuraminate-9-phosphatase: NANP (100543041).
(5) N-Acetylneuraminate <=> CMP-N-acetylneuraminate. CTP + N-Acetylneuraminate <=> Diphosphate + CMP-N-acetylneuraminate (R01117, EC 2.7.7.43). Catalysed by N-acylneuraminate/3-deoxy-D-glycero-D-galacto-nononate cytidylyltransferase: CMAS (100547771).
(6) CMP-N-acetylneuraminate <=> CMP-N-glycoloylneuraminate. Reaction R01115. No gene is listed for this step.

## Reaction sequence 42
(1) Pregnenolone <=> 17alpha-Hydroxypregnenolone. Reaction R03783 (CYP17A1), as in step 1 of reaction sequence 26.
(2) 17alpha-Hydroxypregnenolone <=> Dehydroepiandrosterone. Reaction R08517 (CYP17A1), as in step 2 of reaction sequence 26.
(3) Dehydroepiandrosterone <=> Androstenedione. Reaction R01837 (104915630), as in step 3 of reaction sequence 26.
(4) Androstenedione <=> Testosterone. Testosterone + NAD+ <=> Androstenedione + NADH + H+ (R01836, EC 1.1.1.239). Catalysed by 17beta-estradiol 17-dehydrogenase / 3alpha(17beta)-hydroxysteroid dehydrogenase (NAD+): HSD17B2 (100549838).
(5) Testosterone <=> Dihydrotestosterone. Dihydrotestosterone + NADP+ <=> Testosterone + NADPH + H+ (R02497, EC 1.3.1.22). Catalysed by 3-oxo-5-alpha-steroid 4-dehydrogenase 1: SRD5A1 (100540890); 3-oxo-5-alpha-steroid 4-dehydrogenase 2: SRD5A2 (100546745); 3-oxo-5-alpha-steroid 4-dehydrogenase 3 / polyprenol reductase: SRD5A3 (100541554).

## Reaction sequence 43
(1) L-Tyrosine <=> 3-Iodo-L-tyrosine. Hydroiodic acid + 3-Iodo-L-tyrosine <=> Iodine + L-Tyrosine (R03539, EC 1.11.1.8). Catalysed by thyroid peroxidase: TPO (100547103).
(2) 3-Iodo-L-tyrosine <=> 3,5-Diiodo-L-tyrosine. Hydroiodic acid + 3,5-Diiodo-L-tyrosine <=> 3-Iodo-L-tyrosine + Iodine (R03973, EC 1.11.1.8). Catalysed by thyroid peroxidase: TPO.
(3) 3,5-Diiodo-L-tyrosine <=> Triiodothyronine. 3-Iodo-L-tyrosine + 3,5-Diiodo-L-tyrosine + Hydrogen peroxide <=> Triiodothyronine + Dehydroalanine + 2 H2O (R03953, EC 1.11.1.8). Catalysed by thyroid peroxidase: TPO.
(4) From the product of step 2: 3,5-Diiodo-L-tyrosine <=> Thyroxine. 2 3,5-Diiodo-L-tyrosine + Hydrogen peroxide <=> Thyroxine + Dehydroalanine + 2 H2O (R03208, EC 1.11.1.8). Catalysed by thyroid peroxidase: TPO.

## Reaction sequence 44
(1) L-Methionine <=> S-Adenosyl-L-methionine. Orthophosphate + Diphosphate + S-Adenosyl-L-methionine <=> ATP + L-Methionine + H2O (R00177, EC 2.5.1.6). Catalysed by S-adenosylmethionine synthetase: MAT2B (100541676), LOC100542503 (100542503), MAT1A (100550855), MAT2A (104916409).
(2) S-Adenosyl-L-methionine <=> S-Adenosyl-L-homocysteine. S-Adenosyl-L-methionine + DNA cytosine <=> S-Adenosyl-L-homocysteine + 5-Methylcytosine in DNA (R04858, EC 2.1.1.37). Catalysed by DNA (cytosine-5)-methyltransferase 1: DNMT1 (104915934); DNA (cytosine-5)-methyltransferase 3: DNMT3A (100548727).
(3) S-Adenosyl-L-homocysteine <=> L-Homocysteine. S-Adenosyl-L-homocysteine + H2O <=> Adenosine + L-Homocysteine (R00192, EC 3.13.2.1). Catalysed by adenosylhomocysteinase: AHCYL1 (100540150), AHCYL2 (100540878), AHCY (100542036).
(4) L-Serine + L-Homocysteine <=> L-Cystathionine. L-Serine + L-Homocysteine <=> L-Cystathionine + H2O (R01290, EC 4.2.1.22). Catalysed by cystathionine beta-synthase: LOC100550886 (100550886), LOC100551038 (100551038).

## Reaction sequence 45
(1) IMP <=> N6-(1,2-Dicarboxyethyl)-AMP. GTP + IMP + L-Aspartate <=> GDP + Orthophosphate + N6-(1,2-Dicarboxyethyl)-AMP (R01135, EC 6.3.4.4). Catalysed by adenylosuccinate synthase: ADSS1 (100540123), 100544434, ADSS2 (104909666).
(2) N6-(1,2-Dicarboxyethyl)-AMP <=> AMP. N6-(1,2-Dicarboxyethyl)-AMP <=> Fumarate + AMP (R01083, EC 4.3.2.2). Catalysed by adenylosuccinate lyase: ADSL (104910924).
(3) AMP => ADP. ATP + AMP <=> 2 ADP (R00127, EC 2.7.4.3). Catalysed by adenylate kinase: AK4 (100538743), AK5 (100540132), AK8 (100543225), AK7 (100545481), AK2 (100549698), AK5 (104912513), AK1 (104913667); adenylate kinase: AK6 (100551132); adenylate/nucleoside-diphosphate kinase: AK9, 104909832. Alternatively: Nucleoside triphosphate + AMP <=> NDP + ADP (R00333, EC 2.7.4.10). Catalysed by nucleoside-triphosphate--adenylate kinase: AK3 (100548417).
(4) ADP <=> ATP. ATP + NDP <=> ADP + Nucleoside triphosphate (R00331, EC 2.7.4.6). Catalysed by nucleoside-diphosphate kinase: 100539332, NME7, NME4, NME3, 104913819, 104916465, 116217233, LOC146543093; adenylate/nucleoside-diphosphate kinase: AK9, 104909832.

## Reaction sequence 46
(1) 1-Phosphatidyl-D-myo-inositol <=> 1-Phosphatidyl-1D-myo-inositol 4-phosphate. ATP + 1-Phosphatidyl-D-myo-inositol <=> ADP + 1-Phosphatidyl-1D-myo-inositol 4-phosphate (R03361, EC 2.7.1.67). Catalysed by phosphatidylinositol 4-kinase A: PI4KA (100542492); phosphatidylinositol 4-kinase type 2: PI4K2B (100541095), PI4K2A (100548095); phosphatidylinositol 4-kinase B: PI4KB (100541580).
(2) 1-Phosphatidyl-1D-myo-inositol 4-phosphate <=> 1-Phosphatidyl-D-myo-inositol 4,5-bisphosphate. ATP + 1-Phosphatidyl-1D-myo-inositol 4-phosphate <=> ADP + 1-Phosphatidyl-D-myo-inositol 4,5-bisphosphate (R03469, EC 2.7.1.68). Catalysed by 1-phosphatidylinositol-4-phosphate 5-kinase: PIP5K1B (100540819), PIP5K1A (100542814), PIP5K1C (100543434).
(3) 1-Phosphatidyl-D-myo-inositol 4,5-bisphosphate <=> D-myo-Inositol 1,4,5-trisphosphate. 1-Phosphatidyl-D-myo-inositol 4,5-bisphosphate + H2O <=> D-myo-Inositol 1,4,5-trisphosphate + 1,2-Diacyl-sn-glycerol (R03435, EC 3.1.4.11). Catalysed by phosphatidylinositol phospholipase C, gamma-1: LOC100542272 (100542272), PLCG1 (100548670); phosphatidylinositol phospholipase C, delta: PLCD4 (100540750), PLCD1 (100542227), PLCD3 (100551436); phosphatidylinositol phospholipase C, beta: PLCB4 (100547667), 100548128, PLCB1 (104909532), PLCB2 (664713); phosphatidylinositol phospholipase C, gamma-2: PLCG2 (100549684); phosphatidylinositol phospholipase C, epsilon: PLCE1 (100540174); phosphatidylinositol phospholipase C, zeta: PLCZ1 (100549451); phosphatidylinositol phospholipase C, eta: PLCH2 (100538446), PLCH1 (100547179).
(4) D-myo-Inositol 1,4,5-trisphosphate <=> 1D-myo-Inositol 1,3,4,5-tetrakisphosphate. ATP + D-myo-Inositol 1,4,5-trisphosphate <=> ADP + 1D-myo-Inositol 1,3,4,5-tetrakisphosphate (R03433, EC 2.7.1.127). Catalysed by 1D-myo-inositol-triphosphate 3-kinase: ITPKA (100542169), ITPKB (100546133).

## Reaction sequence 47
(1) 1D-myo-Inositol 1,3,4,5-tetrakisphosphate <=> 1D-myo-Inositol 1,3,4-trisphosphate. 1D-myo-Inositol 1,3,4,5-tetrakisphosphate + H2O <=> 1D-myo-Inositol 1,3,4-trisphosphate + Orthophosphate (R03430, EC 3.1.3.56). Catalysed by inositol polyphosphate 5-phosphatase INPP5A: 100548603, INPP5A (104909341); inositol polyphosphate 5-phosphatase INPP5J/K: INPP5K (100538550), INPP5J (100546269).
(2) 1D-myo-Inositol 1,3,4-trisphosphate <=> D-myo-Inositol 3,4-bisphosphate. 1D-myo-Inositol 1,3,4-trisphosphate + H2O <=> D-myo-Inositol 3,4-bisphosphate + Orthophosphate (R03427, EC 3.1.3.57). Catalysed by inositol polyphosphate 1-phosphatase: INPP1 (104916077).
(3) D-myo-Inositol 3,4-bisphosphate <=> 1D-myo-Inositol 3-phosphate. D-myo-Inositol 3,4-bisphosphate + H2O <=> 1D-myo-Inositol 3-phosphate + Orthophosphate (R04372, EC 3.1.3.66). Catalysed by inositol polyphosphate-4-phosphatase: INPP4B (100543360), INPP4A (100551349).
(4) 1D-myo-Inositol 3-phosphate <=> myo-Inositol. 1D-myo-Inositol 3-phosphate + H2O <=> myo-Inositol + Orthophosphate (R01187, EC 3.1.3.25). Catalysed by myo-inositol-1(or 4)-monophosphatase: IMPA2 (100546594), IMPA1 (100550434).

## Reaction sequence 48
(1) L-Tryptophan <=> 5-Hydroxy-L-tryptophan. Tetrahydrobiopterin + L-Tryptophan + Oxygen <=> 5-Hydroxy-L-tryptophan + Dihydrobiopterin + H2O (R01814, EC 1.14.16.4). Catalysed by tryptophan 5-monooxygenase: TPH2 (100303678), TPH1 (100549515).
(2) 5-Hydroxy-L-tryptophan <=> Serotonin. 5-Hydroxy-L-tryptophan <=> Serotonin + CO2 (R02701, EC 4.1.1.28). Catalysed by aromatic-L-amino-acid/L-tryptophan decarboxylase: DDC.
(3) Serotonin <=> N-Acetylserotonin. Acetyl-CoA + Serotonin <=> CoA + N-Acetylserotonin (R02911, EC 2.3.1.87). Catalysed by arylalkylamine N-acetyltransferase: AANAT (100549848).
(4) N-Acetylserotonin <=> Melatonin. S-Adenosyl-L-methionine + N-Acetylserotonin <=> S-Adenosyl-L-homocysteine + Melatonin (R03130, EC 2.1.1.4). Catalysed by acetylserotonin O-methyltransferase: ASMT (100547251).

## Reaction sequence 49 (genes listed for only part of it)
(1) L-Histidine <=> Urocanate. L-Histidine <=> Urocanate + Ammonia (R01168, EC 4.3.1.3). Catalysed by histidine ammonia-lyase: HAL (100547246).
(2) Urocanate <=> 4-Imidazolone-5-propanoate. 4-Imidazolone-5-propanoate <=> Urocanate + H2O (R02914, EC 4.2.1.49). Catalysed by urocanate hydratase: UROC1 (100546463).
(3) 4-Imidazolone-5-propanoate <=> N-Formimino-L-glutamate. 4-Imidazolone-5-propanoate + H2O <=> N-Formimino-L-glutamate (R02288, EC 3.5.2.7). Catalysed by imidazolonepropionase: AMDHD1 (100547966).
(4) N-Formimino-L-glutamate <=> N-Formyl-L-glutamate. Reaction R02286. No gene is listed for this step.
(5) N-Formyl-L-glutamate <=> L-Glutamate. Reaction R00525. No gene is listed for this step.
Alternative to steps 4-5: N-Formimino-L-glutamate <=> L-Glutamate. 5-Formiminotetrahydrofolate + L-Glutamate <=> Tetrahydrofolate + N-Formimino-L-glutamate (R02287, EC 2.1.2.5). Catalysed by glutamate formiminotransferase / formiminotetrahydrofolate cyclodeaminase: FTCD (100547304).

## Reaction sequence 50
(1) Glycine + Lipoylprotein <=> [Protein]-S8-aminomethyldihydrolipoyllysine + CO2 (R03425, EC 1.4.4.2). Catalysed by glycine cleavage system P protein (glycine dehydrogenase): GLDC (100550110).
(2) [Protein]-S8-aminomethyldihydrolipoyllysine + Tetrahydrofolate <=> Dihydrolipoylprotein + 5,10-Methylenetetrahydrofolate + Ammonia (R04125, EC 2.1.2.10). Catalysed by glycine cleavage system T protein (aminomethyltransferase): AMT (100549298).
(3) Dihydrolipoylprotein <=> Lipoylprotein. Dihydrolipoylprotein + NAD+ <=> Lipoylprotein + NADH + H+ (R03815, EC 1.8.1.4). Catalysed by dihydrolipoyl dehydrogenase: DLD.
(4) From the substrate of step 2: Glycine + Tetrahydrofolate <=> Ammonia + 5,10-Methylenetetrahydrofolate. Glycine + Tetrahydrofolate + NAD+ <=> 5,10-Methylenetetrahydrofolate + Ammonia + CO2 + NADH + H+ (R01221, EC 1.4.1.27). Catalysed by glycine cleavage system P protein (glycine dehydrogenase): GLDC; dihydrolipoyl dehydrogenase: DLD; glycine cleavage system T protein (aminomethyltransferase): AMT; glycine cleavage system H protein: GCSH (100548915).

## Reaction sequence 51
(1) D-Galactose <=> alpha-D-Galactose (R10619, EC 5.1.3.3). Catalysed by aldose 1-epimerase: GALM (100539392).
(2) alpha-D-Galactose <=> alpha-D-Galactose 1-phosphate. ATP + alpha-D-Galactose <=> ADP + alpha-D-Galactose 1-phosphate (R01092, EC 2.7.1.6). Catalysed by galactokinase: GALK1 (100543890).
(3) alpha-D-Galactose 1-phosphate + UDP-glucose <=> UDP-alpha-D-galactose + D-Glucose 1-phosphate. UDP-glucose + alpha-D-Galactose 1-phosphate <=> D-Glucose 1-phosphate + UDP-alpha-D-galactose (R00955, EC 2.7.7.12). Catalysed by UDPglucose--hexose-1-phosphate uridylyltransferase: GALT (104914764).
(4) UDP-alpha-D-galactose <=> UDP-glucose. UDP-glucose <=> UDP-alpha-D-galactose (R00291, EC 5.1.3.2). Catalysed by UDP-glucose 4-epimerase: GALE (100540616).

## Reaction sequence 52
(1) N-Acylsphingosine <=> Galactosylceramide. UDP-alpha-D-galactose + N-Acylsphingosine <=> UDP + Galactosylceramide (R01500, EC 2.4.1.47). Catalysed by ceramide galactosyltransferase: 100539821, UGT8 (100541199).
(2) Galactosylceramide <=> Sulfatide. 3'-Phosphoadenylyl sulfate + Galactosylceramide <=> Adenosine 3',5'-bisphosphate + Sulfatide (R04017, EC 2.8.2.11). Catalysed by galactosylceramide sulfotransferase: GAL3ST1 (100538663).
(3) New starting compound: 1-Alkyl-2-acylglycerol <=> Galactosyl-1-alkyl-2-acylglycerol. 1-Alkyl-2-acylglycerol + UDP-alpha-D-galactose <=> Galactosyl-1-alkyl-2-acylglycerol + UDP (R10804, EC 2.4.1.47). Catalysed by ceramide galactosyltransferase: 100539821, UGT8.
(4) Galactosyl-1-alkyl-2-acylglycerol <=> Seminolipid. 3'-Phosphoadenylyl sulfate + Galactosyl-1-alkyl-2-acylglycerol <=> Adenosine 3',5'-bisphosphate + Seminolipid (R10805, EC 2.8.2.11). Catalysed by galactosylceramide sulfotransferase: GAL3ST1.

## Reaction sequence 53 (genes listed for only part of it)
(1) Dermatan sulfate <=> (GalNAc)2 (GlcA)1 (LIdoA)1 (S)3. Reaction R07820. No gene is listed for this step.
(2) (GalNAc)2 (GlcA)1 (LIdoA)1 (S)3 <=> (GalNAc)2 (GlcA)1 (LIdoA)1 (S)2. G13041 + H2O <=> G13042 + Sulfate (R07821, EC 3.1.6.13). Catalysed by iduronate 2-sulfatase: IDS.
(3) (GalNAc)2 (GlcA)1 (LIdoA)1 (S)2 <=> (GalNAc)2 (GlcA)1 (S)2. G13042 + H2O <=> G12336 + L-Iduronic acid (R07822, EC 3.2.1.76). Catalysed by L-iduronidase: IDUA.
(4) (GalNAc)2 (GlcA)1 (S)2 <=> (GalNAc)2 (GlcA)1 (S)1. G12336 + H2O <=> G13043 + Sulfate (R07823, EC 3.1.6.12). Catalysed by arylsulfatase B: ARSB (104914958).
(5) (GalNAc)2 (GlcA)1 (S)1 <=> DWA-2. G13043 + H2O <=> DWA-2 + N-Acetylgalactosamine (R07824, EC 3.2.1.35). Catalysed by hyaluronoglucosaminidase: SPAM1 (100541798), 100541954, HYAL1 (100542084), HYAL2 (100542238), HYAL3 (104909302).

## Reaction sequence 54
(1) Acetyl-CoA <=> Malonyl-CoA. ATP + Acetyl-CoA + HCO3- <=> ADP + Orthophosphate + Malonyl-CoA (R00742, EC 6.4.1.2). Catalysed by acetyl-CoA carboxylase / biotin carboxylase 2: ACACB (100539060); acetyl-CoA carboxylase / biotin carboxylase 1: ACACA (100544832).
(2) Malonyl-CoA <=> Malonyl-[acyl-carrier protein]. Malonyl-CoA + Acyl-carrier protein <=> CoA + Malonyl-[acyl-carrier protein] (R01626, EC 2.3.1.39, 2.3.1.85). Catalysed by [acyl-carrier-protein] S-malonyltransferase: MCAT (100545310); fatty acid synthase, animal type: FASN.
(3) From the substrate of step 1: Acetyl-CoA <=> Acetyl-[acyl-carrier protein]. Acetyl-CoA + Acyl-carrier protein <=> CoA + Acetyl-[acyl-carrier protein] (R01624, EC 2.3.1.85). Catalysed by fatty acid synthase, animal type: FASN.
(4) Acetyl-[acyl-carrier protein] + Malonyl-[acyl-carrier protein] <=> Acetoacetyl-[acp]. Reaction R04355 (FASN, OXSM), as in step 1 of reaction sequence 1.

## Reaction sequence 55
(1) sn-Glycerol 3-phosphate <=> 1-Acyl-sn-glycerol 3-phosphate. sn-Glycerol 3-phosphate + Acyl-CoA <=> 1-Acyl-sn-glycerol 3-phosphate + CoA (R00851, EC 2.3.1.15). Catalysed by glycerol-3-phosphate O-acyltransferase 1/2: GPAT2 (100545045), GPAM (100547891); glycerol-3-phosphate O-acyltransferase 3/4: GPAT4 (100541788), 100544441, GPAT3 (100545367).
(2) 1-Acyl-sn-glycerol 3-phosphate <=> Phosphatidate. Phosphatidate + CoA <=> 1-Acyl-sn-glycerol 3-phosphate + Acyl-CoA (R02241, EC 2.3.1.51). Catalysed by lysophosphatidate acyltransferase: 100539227, 100548108, AGPAT2 (104913689); lysocardiolipin and lysophospholipid acyltransferase: LCLAT1 (100541035); lysophospholipid acyltransferase 1/2: MBOAT2 (100548793), MBOAT1 (100549156); lysophosphatidic acid acyltransferase / lysophosphatidylinositol acyltransferase: AGPAT4 (100548232), AGPAT3 (100550577); lysophosphatidiate acyltransferase: AGPAT5 (100544175).
(3) Phosphatidate <=> 1,2-Diacyl-sn-glycerol. Phosphatidate + H2O <=> 1,2-Diacyl-sn-glycerol + Orthophosphate (R02239, EC 3.1.3.4). Catalysed by phospholipid phosphatase: PLPP3 (100547177), PLPP1 (100550008), PLPP2 (100551396); phosphatidate phosphatase LPIN: LPIN2 (100551046), LPIN1 (104909978).
(4) 1,2-Diacyl-sn-glycerol <=> Triacylglycerol. Triacylglycerol + CoA <=> 1,2-Diacyl-sn-glycerol + Acyl-CoA (R02251, EC 2.3.1.20). Catalysed by diacylglycerol O-acyltransferase 2: 100540643, DGAT2 (100545351).

## Reaction sequence 56
(1) D-Fructose 6-phosphate <=> D-Glucosamine 6-phosphate. L-Glutamine + D-Fructose 6-phosphate <=> L-Glutamate + D-Glucosamine 6-phosphate (R00768, EC 2.6.1.16). Catalysed by glutamine---fructose-6-phosphate transaminase (isomerizing): GFPT2 (100538542), GFPT1 (100550931).
(2) D-Glucosamine 6-phosphate <=> N-Acetyl-D-glucosamine 6-phosphate. Acetyl-CoA + D-Glucosamine 6-phosphate <=> CoA + N-Acetyl-D-glucosamine 6-phosphate (R02058, EC 2.3.1.4). Catalysed by glucosamine-phosphate N-acetyltransferase: GNPNAT1 (100542790).
(3) N-Acetyl-D-glucosamine 6-phosphate <=> N-Acetyl-alpha-D-glucosamine 1-phosphate (R08193, EC 5.4.2.3). Catalysed by phosphoacetylglucosamine mutase: PGM3 (100544954).
(4) N-Acetyl-alpha-D-glucosamine 1-phosphate <=> UDP-N-acetyl-alpha-D-glucosamine. UTP + N-Acetyl-alpha-D-glucosamine 1-phosphate <=> Diphosphate + UDP-N-acetyl-alpha-D-glucosamine (R00416, EC 2.7.7.23). Catalysed by UDP-N-acetylglucosamine/UDP-N-acetylgalactosamine diphosphorylase: UAP1L1 (100544153), UAP1 (100544722).

## Reaction sequence 57
(1) L-Ornithine <=> L-Glutamate 5-semialdehyde. L-Ornithine + 2-Oxoglutarate <=> L-Glutamate 5-semialdehyde + L-Glutamate (R00667, EC 2.6.1.13). Catalysed by ornithine--oxo-acid transaminase: OAT (100543058).
(2) L-Glutamate 5-semialdehyde <=> (S)-1-Pyrroline-5-carboxylate. L-Glutamate 5-semialdehyde <=> (S)-1-Pyrroline-5-carboxylate + H2O (R03314). Non-enzymatic.
(3) (S)-1-Pyrroline-5-carboxylate <=> L-Proline. L-Proline + NAD+ <=> (S)-1-Pyrroline-5-carboxylate + NADH + H+ (R01248, EC 1.5.1.2). Catalysed by pyrroline-5-carboxylate reductase: PYCR3 (100543047), PYCR1 (100545444). Alternatively: L-Proline + NADP+ <=> (S)-1-Pyrroline-5-carboxylate + NADPH + H+ (R01251, EC 1.5.1.2). Catalysed by pyrroline-5-carboxylate reductase: PYCR3, PYCR1.
(4) L-Proline <=> (S)-1-Pyrroline-5-carboxylate. L-Proline + Quinone <=> (S)-1-Pyrroline-5-carboxylate + Hydroquinone (R01253, EC 1.5.5.2). Catalysed by proline dehydrogenase: PRODH (100548053).

## Reaction sequence 58
(1) C22970 <=> C22971. C22970 + H2O <=> C22971 + Hexadecanoic acid (R13398, EC 3.-.-.-). Catalysed by GPI inositol-deacylase: PGAP1 (100547116).
(2) C22971 <=> C22963. C22971 + H2O <=> C22963 + Ethanolamine phosphate (R13399, EC 3.1.-.-). Catalysed by ethanolamine phosphate phosphodiesterase: MPPE1 (100545055).
(3) C22963 <=> C22964. C22963 + H2O <=> C22964 + Unsaturated fatty acid (R13394, EC 3.1.1.-). Catalysed by post-GPI attachment to proteins factor 3: PGAP3 (100547301).
(4) C22964 <=> C22965. C22964 + Stearoyl-CoA <=> C22965 + CoA (R13396, EC 2.3.1.-). Catalysed by post-GPI attachment to proteins factor 2: PGAP2 (100547147).

## Reaction sequence 59
(1) 3-Phospho-D-glycerate <=> 3-Phosphonooxypyruvate. 3-Phospho-D-glycerate + NAD+ <=> 3-Phosphonooxypyruvate + NADH + H+ (R01513, EC 1.1.1.95). Catalysed by D-3-phosphoglycerate dehydrogenase / 2-oxoglutarate reductase: PHGDH (100540490).
(2) 3-Phosphonooxypyruvate <=> O-Phospho-L-serine. O-Phospho-L-serine + 2-Oxoglutarate <=> 3-Phosphonooxypyruvate + L-Glutamate (R04173, EC 2.6.1.52). Catalysed by phosphoserine aminotransferase: PSAT1 (100544529).
(3) O-Phospho-L-serine <=> L-Serine. O-Phospho-L-serine + H2O <=> L-Serine + Orthophosphate (R00582, EC 3.1.3.3). Catalysed by phosphoserine phosphatase: PSPH (100546058).

## Reaction sequence 60
(1) L-Glutamate <=> 4-Aminobutanoate. L-Glutamate <=> 4-Aminobutanoate + CO2 (R00261, EC 4.1.1.15). Catalysed by glutamate decarboxylase: GAD1 (100541203), GAD2 (100542323), 104911775.
(2) 4-Aminobutanoate <=> Succinate semialdehyde. 4-Aminobutanoate + 2-Oxoglutarate <=> Succinate semialdehyde + L-Glutamate (R01648, EC 2.6.1.19). Catalysed by 4-aminobutyrate aminotransferase / (S)-3-amino-2-methylpropionate transaminase: ABAT (100549381).
(3) Succinate semialdehyde <=> Succinate. Succinate semialdehyde + NAD+ + H2O <=> Succinate + NADH + H+ (R00713, EC 1.2.1.24). Catalysed by succinate-semialdehyde dehydrogenase: ALDH5A1 (100546241).

## Reaction sequence 61
(1) Dimethylallyl diphosphate + Isopentenyl diphosphate <=> Geranyl diphosphate. Dimethylallyl diphosphate + Isopentenyl diphosphate <=> Diphosphate + Geranyl diphosphate (R01658, EC 2.5.1.1). Catalysed by farnesyl diphosphate synthase: FDPS (104914328); geranylgeranyl diphosphate synthase, type III: GGPS1 (100551404).
(2) Geranyl diphosphate + Isopentenyl diphosphate <=> trans,trans-Farnesyl diphosphate. Geranyl diphosphate + Isopentenyl diphosphate <=> Diphosphate + trans,trans-Farnesyl diphosphate (R02003, EC 2.5.1.10). Catalysed by farnesyl diphosphate synthase: FDPS; geranylgeranyl diphosphate synthase, type III: GGPS1.
(3) trans,trans-Farnesyl diphosphate + Isopentenyl diphosphate <=> Geranylgeranyl diphosphate. trans,trans-Farnesyl diphosphate + Isopentenyl diphosphate <=> Diphosphate + Geranylgeranyl diphosphate (R02061, EC 2.5.1.29). Catalysed by geranylgeranyl diphosphate synthase, type III: GGPS1.

## Reaction sequence 62
(1) 1D-myo-Inositol 1,3,4-trisphosphate <=> 1D-myo-Inositol 1,3,4,6-tetrakisphosphate. ATP + 1D-myo-Inositol 1,3,4-trisphosphate <=> ADP + 1D-myo-Inositol 1,3,4,6-tetrakisphosphate (R03429, EC 2.7.1.159). Catalysed by inositol-1,3,4-trisphosphate 5/6-kinase / inositol-tetrakisphosphate 1-kinase: ITPK1 (100541150).
(2) 1D-myo-Inositol 1,3,4,6-tetrakisphosphate <=> 1D-myo-Inositol 1,3,4,5,6-pentakisphosphate. ATP + 1D-myo-Inositol 1,3,4,6-tetrakisphosphate <=> ADP + 1D-myo-Inositol 1,3,4,5,6-pentakisphosphate (R03478, EC 2.7.1.140). Catalysed by inositol-polyphosphate multikinase: IPMK (100539865).
(3) 1D-myo-Inositol 1,3,4,5,6-pentakisphosphate <=> Phytic acid. Phytic acid + ADP <=> 1D-myo-Inositol 1,3,4,5,6-pentakisphosphate + ATP (R05202, EC 2.7.1.158). Catalysed by inositol-pentakisphosphate 2-kinase: IPPK (100539260).

## Reaction sequence 63
(1) (Gal)2 (GlcA)1 (Xyl)1 (Ser)1 <=> (Gal)2 (GalNAc)1 (GlcA)1 (Xyl)1 (Ser)1. UDP-N-acetyl-D-galactosamine + G00157 <=> UDP + G00158 (R05929, EC 2.4.1.174). Catalysed by chondroitin sulfate N-acetylgalactosaminyltransferase 1/2: CSGALNACT1 (100538576), CSGALNACT2 (100550089).
(2) (Gal)2 (GalNAc)1 (GlcA)1 (Xyl)1 (Ser)1 <=> (Gal)2 (GalNAc)1 (GlcA)2 (Xyl)1 (Ser)1. UDP-D-glucuronate + G00158 <=> UDP + G00159 (R05931, EC 2.4.1.226). Catalysed by chondroitin polymerizing factor: CHPF (100550036); chondroitin polymerizing factor 2: CHPF2 (100544997); chondroitin sulfate synthase: CHSY1 (100540185), CHSY3 (104915148).
(3) (Gal)2 (GalNAc)1 (GlcA)2 (Xyl)1 (Ser)1 <=> (Gal)2 (GalNAc)2 (GlcA)2 (Xyl)1 (Ser)1. UDP-N-acetyl-D-galactosamine + G00159 <=> UDP + G00160 (R05932, EC 2.4.1.175). Catalysed by chondroitin polymerizing factor: CHPF; chondroitin sulfate synthase: CHSY1, CHSY3.

## Reaction sequence 64
(1) (Gal)2 (GlcA)1 (Xyl)1 (Ser)1 <=> (Gal)2 (GlcA)1 (GlcNAc)1 (Xyl)1 (Ser)1. UDP-N-acetyl-D-glucosamine + G00157 <=> UDP + G00162 (R05930, EC 2.4.1.223). Catalysed by alpha-1,4-N-acetylglucosaminyltransferase EXTL2: EXTL2 (100549273); alpha-1,4-N-acetylglucosaminyltransferase EXTL3: EXTL3 (100542317).

Name of this pathway: Metabolic pathways - Meleagris gallopavo (turkey)
KEGG pathway mgp01100
